Fatty Acid Degradation in Fusobacterium periodonticum
Subsystem of 860.19 (emmamglass/PATHGENN), a genome-scale metabolic model of Fusobacterium periodonticum. It holds 7 reactions and 6 genes.
The model file names no subsystems; reactions are grouped by the subsystem or pathway that their identifiers have in BiGG, VMH, KEGG or MetaCyc, so a group may be only a fragment of its pathway.
Identifiers like fpei:C4N17_12150 are KEGG genes, often of other species, which seem to stand in for this genome's matching genes.

- H2O + NAD + RCHO <=> Fatty acid + NADH + 2 H+ in the cytosol. Aldehyde:NAD+ oxidoreductase (EC 1.2.1.3, 1.2.1.5), encoded by fpei:C4N17_12150.
- 2 Acetyl-CoA <=> CoA + Acetoacetyl-CoA in the cytosol. Acetyl-Coa C-Acyltransferase, Putative / 3-Ketoacyl-Coa Thiolase, Putative (EC 2.3.1.9), encoded by fpei:C4N17_02335.
- FAD + Butyryl-CoA <=> FADH2 + Crotonyl-CoA in the cytosol. Butanoyl-CoA:oxygen 2-oxidoreductase (EC 1.3.3.6, 1.3.8.1, 1.3.99.-), encoded by fnu:FN1424 or fpei:C4N17_06625 or psyt:DSAG12_01122.
- H2O + Crotonyl-CoA <=> (S)-3-Hydroxybutyryl-CoA in the cytosol. Probable Enoyl-Coa Hydratase/Isomerase (EC 4.2.1.-, 4.2.1.17, 4.2.1.55), encoded by fpei:C4N17_05135.
- (2E)-Dodecenoyl-CoA + FADH2 => Lauroyl-CoA + FAD in the cytosol. Lauroyl-CoA:(acceptor) 2,3-oxidoreductase (EC 1.3.3.6, 1.3.99.-, 1.3.99.13), encoded by psyt:DSAG12_01122.
- (2E)-Octenoyl-CoA + FADH2 => Octanoyl-CoA + FAD in the cytosol. Octanoyl-CoA:oxygen 2-oxidoreductase (EC 1.3.3.6, 1.3.99.-, 1.3.99.13), encoded by psyt:DSAG12_01122.
- (2E)-Decenoyl-CoA + FADH2 => Decanoyl-CoA + FAD in the cytosol. Decanoyl-CoA:(acceptor) 2,3-oxidoreductase (EC 1.3.3.6, 1.3.99.-, 1.3.99.13), encoded by psyt:DSAG12_01122.